Cardiolipin Biosynthesis CL(18:0/22:5(4Z,7Z,10Z,13Z,16Z)/20:4(5Z,8Z,11Z,14Z)/18:1(9Z)) (SMP0213426)

Organism: Homo sapiens
Category: Metabolite Pathway / Metabolic

Description:
Cardiolipin (CL) is an important component of the inner mitochondrial membrane where it constitutes about 20% of the total lipid composition. It is essential for the optimal function of numerous enzymes that are involved in mitochondrial energy metabolism (Wikipedia). Cardiolipin biosynthesis occurs mainly in the mitochondria, but there also exists an alternative synthesis route for CDP-diacylglycerol that takes place in the endoplasmic reticulum. This second route may supplement this pathway. All membrane-localized enzymes are coloured dark green in the image. First, dihydroxyacetone phosphate (or glycerone phosphate) from glycolysis is used by the cytosolic enzyme glycerol-3-phosphate dehydrogenase [NAD(+)] to synthesize sn-glycerol 3-phosphate. Second, the mitochondrial outer membrane enzyme glycerol-3-phosphate acyltransferase esterifies an acyl-group to the sn-1 position of sn-glycerol 3-phosphate to form 1-acyl-sn-glycerol 3-phosphate (lysophosphatidic acid or LPA). Third, the enzyme 1-acyl-sn-glycerol-3-phosphate acyltransferase converts LPA into phosphatidic acid (PA or 1,2-diacyl-sn-glycerol 3-phosphate) by esterifying an acyl-group to the sn-2 position of the glycerol backbone. PA is then transferred to the inner mitochondrial membrane to continue cardiolipin synthesis. Fourth, magnesium-dependent phosphatidate cytidylyltransferase catalyzes the conversion of PA into CDP-diacylglycerol. Fifth, CDP-diacylglycerol--glycerol-3-phosphate 3-phosphatidyltransferase synthesizes phosphatidylglycerophosphate (PGP). Sixth, phosphatidylglycerophosphatase and protein-tyrosine phosphatase dephosphorylates PGP to form phosphatidylglycerol (PG). Last, cardiolipin synthase catalyzes the synthesis of cardiolipin by transferring a phosphatidyl group from a second CDP-diacylglycerol to PG. It requires a divalent metal cation cofactor.

Reactions among these elements:
1. Dihydroxyacetone phosphate + NADH => Glycerol 3-phosphate + NAD; catalyst: Glycerol-3-phosphate dehydrogenase [NAD(+)], cytoplasmic (GPD1)
2. LysoPA(18:0/0:0) + Osbondoyl-CoA => PA(18:0/22:5(4Z,7Z,10Z,13Z,16Z)) + Coenzyme A; catalyst: 1-Acyl-sn-glycerol-3-phosphate acyltransferase epsilon (AGPAT5)
3. Cytidine triphosphate + PA(18:0/22:5(4Z,7Z,10Z,13Z,16Z)) => Pyrophosphate + CDP-DG(18:0/22:5(4Z,7Z,10Z,13Z,16Z)); catalyst: Phosphatidate cytidylyltransferase 2 (CDS2)
4. CDP-DG(18:0/22:5(4Z,7Z,10Z,13Z,16Z)) + Glycerol 3-phosphate => PGP(18:0/22:5(4Z,7Z,10Z,13Z,16Z)) + Cytidine monophosphate; catalyst: CDP-diacylglycerol--glycerol-3-phosphate 3-phosphatidyltransferase, mitochondrial (PGS1)

Proteins:
Glycerol-3-phosphate dehydrogenase [NAD(+)], cytoplasmic (GPD1, P21695); 1-Acyl-sn-glycerol-3-phosphate acyltransferase epsilon (AGPAT5, Q9NUQ2); Phosphatidate cytidylyltransferase 2 (CDS2, O95674); CDP-diacylglycerol--glycerol-3-phosphate 3-phosphatidyltransferase, mitochondrial (PGS1, Q32NB8); Phosphatidylglycerophosphatase and protein-tyrosine phosphatase 1 (PTPMT1, Q8WUK0); Cardiolipin synthase (CRLS1, Q9UJA2); Glycerol-3-phosphate acyltransferase

Genes in the diagram:
GPAM

Metabolites:
CDP-DG(18:0/22:5(4Z,7Z,10Z,13Z,16Z)); CDP-DG(20:4(5Z,8Z,11Z,14Z)/18:1(9Z)); Coenzyme A; Cytidine monophosphate; Cytidine triphosphate; Dihydroxyacetone phosphate; Glycerol 3-phosphate; Heptadecanoyl-CoA; Hydrogen Ion; LysoPA(18:0/0:0); NAD; NADH; Osbondoyl-CoA; PA(18:0/22:5(4Z,7Z,10Z,13Z,16Z)); PG(16:0/16:0); PGP(18:0/22:5(4Z,7Z,10Z,13Z,16Z)); Phosphate; Pyrophosphate; Water

References:
PMID 16678169, PMID 21173190, PMID 22409430, PMID 16460752, PMID 24549054, PMID 7772607, PMID 14702039, PMID 17974005